alpha-Linolenic acid metabolism in Cytophaga hutchinsonii (strain ATCC 33406 / NCIMB 9469)
Subsystem of Path2Models BMID000000140206, a genome-scale metabolic model of Cytophaga hutchinsonii (strain ATCC 33406 / NCIMB 9469). It holds 11 reactions and 6 genes.
The model assigns no subsystems; reactions are grouped by the KEGG pathway of their KEGG reaction, so a group may be only a fragment of its pathway. Arrows are two-way because the pipeline did not curate directions.

reaction | equation | compartment | EC | gene rule | PMID
MNXR17658_i: R07899 | CoA + OPC4-3-ketoacyl-CoA <=> acetyl-CoA(4-) + jasmonoyl-CoA | intracellular | 2.3.1.16 | CHU_3590 or MetaCyc_GJ83_3583_MONOMER | -
MNXR17654_i: R07895 | CoA + OPC6-3-ketoacyl-CoA <=> acetyl-CoA(4-) + OPC4-CoA | intracellular | 2.3.1.16 | CHU_3590 or MetaCyc_GJ83_3583_MONOMER | -
MNXR17650_i: R07891 | CoA + OPC8-3-ketoacyl-CoA <=> acetyl-CoA(4-) + OPC6-CoA | intracellular | 2.3.1.16 | CHU_3590 or MetaCyc_GJ83_3583_MONOMER | -
MNXR48832_i: R07859 | alpha-linolenate + 1-acylglycerophosphocholine <=> a 1,2-diacyl-sn-glycero-3-phosphocholine + H2O | intracellular | 3.1.1.4 | CHU_0769 | -
MNXR60536_i: R07860 | 2-acylglycerophosphocholine + alpha-linolenate <=> a 1,2-diacyl-sn-glycero-3-phosphocholine + H2O | intracellular | 3.1.1.32 | CHU_0769 | -
MNXR17657_i: R07898 | H(+) + NADH(2-) + OPC4-3-ketoacyl-CoA <=> OPC4-3-hydroxyacyl-CoA + NAD(+) | intracellular | 1.1.1.211, 1.1.1.35 | MetaCyc_GJ83_3584_MONOMER | -
MNXR17656_i: R07897 | H2O + OPC4-trans-2-enoyl-CoA <=> OPC4-3-hydroxyacyl-CoA | intracellular | 4.2.1.17, 4.2.1.74 | MetaCyc_GJ83_17_MONOMER or MetaCyc_GJ83_3177_MONOMER | -
MNXR17653_i: R07894 | H(+) + NADH(2-) + OPC6-3-ketoacyl-CoA <=> OPC6-3-hydroxyacyl-CoA + NAD(+) | intracellular | 1.1.1.211, 1.1.1.35 | MetaCyc_GJ83_3584_MONOMER | -
MNXR17652_i: R07893 | H2O + OPC6-trans-2-enoyl-CoA <=> OPC6-3-hydroxyacyl-CoA | intracellular | 4.2.1.17, 4.2.1.74 | MetaCyc_GJ83_17_MONOMER or MetaCyc_GJ83_3177_MONOMER | -
MNXR17649_i: R07890 | H(+) + NADH(2-) + OPC8-3-ketoacyl-CoA <=> OPC8-3-hydroxyacyl-CoA + NAD(+) | intracellular | 1.1.1.211, 1.1.1.35 | MetaCyc_GJ83_3584_MONOMER | -
MNXR17648_i: R07889 | H2O + OPC8-trans-2-enoyl-CoA <=> OPC8-3-hydroxyacyl-CoA | intracellular | 4.2.1.17, 4.2.1.74 | MetaCyc_GJ83_17_MONOMER or MetaCyc_GJ83_3177_MONOMER | -

Genes: CHU_3590, MetaCyc_GJ83_3583_MONOMER, CHU_0769, MetaCyc_GJ83_3584_MONOMER, MetaCyc_GJ83_17_MONOMER, MetaCyc_GJ83_3177_MONOMER